One subsystem of JB_bin_11_pep (JianfengLiu1/Biohydrogen_GEMs_iMeta), a genome-scale metabolic model of an organism or community that the file does not name: 5 reactions and 2 genes.
The model file names no subsystems; reactions are grouped by the subsystem or pathway that their identifiers have in BiGG, VMH, KEGG or MetaCyc, so a group may be only a fragment of its pathway.

reaction | equation | compartment | EC | gene rule | PMID
Cadmium  Cd2  transport out via proton antiport  cytosolexternal | Cadmium [cytosol] + H+ [periplasm] -> Cadmium [extracellular space] + H+ [cytosol] | several | - | JB_bin_11_GM001939 | -
Cadmium  Cd2  transport out via proton antiport  periplasmexternal | Cadmium [periplasm] + H+ [periplasm] -> Cadmium [extracellular space] + H+ [cytosol] | several | - | JB_bin_11_GM001939 | -
Copper  Cu2  transport out via proton antiport  periplasm | Copper [cytosol] + H+ [periplasm] + Potassium [periplasm] -> Copper [periplasm] + H+ [cytosol] + Potassium [cytosol] | several | - | - | -
Zinc  Zn2  transport out via proton antiport  cytosolexternal | H+ [periplasm] + Zinc [cytosol] -> H+ [cytosol] + Zinc [extracellular space] | several | - | JB_bin_11_GM001939 or (JB_bin_11_GM001939 and JB_bin_11_GM002234) | -
Zinc  Zn2  transport out via proton antiport  periplasmexternal | H+ [periplasm] + Zinc [periplasm] -> H+ [cytosol] + Zinc [extracellular space] | several | - | JB_bin_11_GM001939 or (JB_bin_11_GM001939 and JB_bin_11_GM002234) | -

Genes: JB_bin_11_GM001939, JB_bin_11_GM002234

Subsystem: Heavy Metal Tolerance